Tyrosine metabolism in Pseudomonas stutzeri TS44
Subsystem of AGORA2 Pseudomonas stutzeri TS44, a genome-scale metabolic model of Pseudomonas stutzeri TS44, version 2.01. It holds 5 reactions and 13 genes.
Reactions are grouped by the subsystem they have in other AGORA2 strains.

reaction | equation | compartment | EC | gene rule | PMID
Arogenate dehydrogenase (NAD+) | L-Arogenate + Nicotinamide adenine dinucleotide <-> Carbon dioxide + Nicotinamide adenine dinucleotide - reduced + L-tyrosine | cytoplasm | 1.3.1.43 | 477228.3.2708_23.peg | -
Tyrosine Transaminase | 2-Oxoglutarate + L-tyrosine <-> 3-(4-hydroxyphenyl)pyruvate + L-glutamate | cytoplasm | 2.6.1.1, 2.6.1.5, 2.6.1.57, 2.6.1.9 | 477228.3.1046_20.peg or 477228.3.1304_21.peg or 477228.3.2109_21.peg or 477228.3.2405_21.peg or 477228.3.2707_17.peg or 477228.3.2712_21.peg or 477228.3.2787_21.peg or 477228.3.3732_16.peg or 477228.3.3936_21.peg | -
4-Hydroxyphenylpyruvate:Oxygen Oxidoreductase | 3-(4-hydroxyphenyl)pyruvate + O2 -> Carbon dioxide + homogentisate | cytoplasm | 1.13.11.27 | YO5_RS07435 or YO5_RS03770 | -
prephenate dehydrogenase | Nicotinamide adenine dinucleotide + Prephenate -> 3-(4-hydroxyphenyl)pyruvate + Carbon dioxide + Nicotinamide adenine dinucleotide - reduced | cytoplasm | 1.3.1.12 | 477228.3.2708_23.peg | -
PrephenateNADP+ oxidoreductase(decarboxylating) | Nicotinamide adenine dinucleotide phosphate + Prephenate -> 3-(4-hydroxyphenyl)pyruvate + Carbon dioxide + Nicotinamide adenine dinucleotide phosphate - reduced | cytoplasm | 1.3.1.13 | YO5_RS13460 | -